Cardiolipin Biosynthesis CL(14:1(9Z)/16:0/18:1(9Z)/24:1(9Z)) (PW011074)

Organism: Saccharomyces cerevisiae S288C
Source: YMDB

Reactions of these enzymes among the pathway's metabolites
1. PA(14:1(9Z)/16:0) + Hydrogen Ion + Cytidine triphosphate => Pyrophosphate + CDP-DG(14:1(9Z)/16:0); enzyme: Phosphatidate cytidylyltransferase (CDS1), Phosphatidate cytidylyltransferase, mitochondrial (TAM41)
2. CDP-DG(14:1(9Z)/16:0) + Glycerol 3-phosphate => PGP(14:1(9Z)/16:0) + Hydrogen Ion + Cytidine monophosphate; enzyme: CDP-diacylglycerol--glycerol-3-phosphate 3-phosphatidyltransferase (PGS1)
3. PGP(14:1(9Z)/16:0) + Water => Phosphate + PG(14:1(9Z)/16:0); enzyme: Phosphatidylglycerophosphatase GEP4, mitochondrial (GEP4)
4. PG(14:1(9Z)/16:0) + CDP-DG(18:1(9Z)/24:1(9Z)) => Cytidine monophosphate + Hydrogen Ion + CL(14:1(9Z)/16:0/18:1(9Z)/24:1(9Z)); enzyme: Cardiolipin synthase (CRD1)
5. CL(14:1(9Z)/16:0/18:1(9Z)/24:1(9Z)) => 1-MLCL(0:0/16:0/16:0/16:0); enzyme: Cld1p (N1P9W4)
6. 2-MLCL(16:0/16:0/16:0/0:0) => CL(14:1(9Z)/16:0/18:1(9Z)/24:1(9Z)); enzyme: Taz1p (N1NWI7)

Proteins
Probable 1-acyl-sn-glycerol-3-phosphate acyltransferase (SLC1, YDL052C, P33333); Glycerol-3-phosphate O-acyltransferase 1 (GPT1, YBL011W, P32784); Glycerol-3-phosphate O-acyltransferase 2 (GPT2, YKR067W, P36148); Lysophospholipid acyltransferase (ALE1, YOR175C, Q08548); CDP-diacylglycerol--glycerol-3-phosphate 3-phosphatidyltransferase (PGS1, YCL004W, P25578); Phosphatidate cytidylyltransferase (CDS1, YBR029C, P38221); Cardiolipin synthase (CRD1, YDL142C, Q07560); Lipase 5 (TGL5, YOR081C, Q12043); Lipase 4 (TGL4, YKR089C, P36165); Phosphatidylglycerophosphatase GEP4, mitochondrial (GEP4, YHR100C, P38812); Taz1p (N1NWI7); Cld1p (N1P9W4); Mitochondrial distribution and morphology protein 35 (MDM35, YKL053C-A, O60200); Mitochondrial distribution and morphology protein 10 (MDM10, YAL010C, P18409); Maintenance of mitochondrial morphology protein 1 (MMM1, YLL006W, P41800); Mitochondrial distribution and morphology protein 34 (MDM34, YGL219C, P53083); Phosphatidate cytidylyltransferase, mitochondrial (TAM41, YGR046W, P53230); Protein UPS1, mitochondrial (UPS1, YLR193C, Q05776); Lysophosphatidic acid:oleoyl-CoA acyltransferase 1 (LOA1, YPR139C, Q06508); Mitochondrial distribution and morphology protein 12 (MDM12, YOL009C, Q92328)

Metabolites
Coenzyme A; Glycerol 3-phosphate; Pyrophosphate; LPA(16:0/0:0); Cytidine triphosphate; Palmityl-CoA; Dihydroxyacetone phosphate; Cytidine monophosphate; NADPH; NADP; hexadec-2-enoyl-CoA; palmitoyl-CoA; hydron; water; phosphate; PA(14:1(9Z)/16:0); PA(16:0/16:1(9Z)); CL(14:1(9Z)/16:0/18:1(9Z)/24:1(9Z)); 1-MLCL(0:0/16:0/16:0/16:0); 2-MLCL(16:0/16:0/16:0/0:0); CDP-DG(14:1(9Z)/16:0); CDP-DG(18:1(9Z)/24:1(9Z)); PGP(14:1(9Z)/16:0); PG(14:1(9Z)/16:0); Glycerone phosphate